Nitrogen metabolism in Bacillus cereus G9842
Subsystem of AGORA2 Bacillus cereus G9842, a genome-scale metabolic model of Bacillus cereus G9842, version 2.01. It holds 3 reactions and 2 genes.

1. carbamate hydro-lyase, EC 4.2.1.104
   Cyanate + Water => Carbamate  (cytosol)
   Genes: 6666666.58845.peg.5116

2. nitric oxide dioxygenase, EC 1.14.12.17
   Nicotinamide adenine dinucleotide - reduced + 2 Nitric oxide + 2 O2 => proton + Nicotinamide adenine dinucleotide + 2 Nitrate  (cytosol)
   Genes: 405531.7.1348_87.peg

3. nitric oxide dioxygenase, EC 1.14.12.17
   Nicotinamide adenine dinucleotide phosphate - reduced + 2 Nitric oxide + 2 O2 => proton + Nicotinamide adenine dinucleotide phosphate + 2 Nitrate  (cytosol)
   Genes: 405531.7.1348_87.peg